One subsystem of SRR9222194.asm1 (Gibbons-Lab/2021_microbiome_course_data), a genome-scale metabolic model of an organism or community that the file does not name: 21 reactions and 30 genes.
The model file names no subsystems; reactions are grouped by the subsystem or pathway that their identifiers have in BiGG, VMH, KEGG or MetaCyc, so a group may be only a fragment of its pathway.

- Acetate + ATP ⇌ Acetyl-adenylate + Diphosphate in the cytosol. AADb, encoded by k141_249_9 or k141_681_194.
- Acetyl-adenylate + CoA ⇌ Acetyl-CoA + AMP in the cytosol. AADa, encoded by k141_249_9 or k141_681_194.
- Acetaldehyde + CoA + NAD+ ⇌ Acetyl-CoA + H+ + NADH in the cytosol. Acetaldehyde dehydrogenase (acetylating) (EC 1.2.1.10), encoded by k141_650_100. Rhea 23288, 23289; KEGG R00228; MetaNetX MNXR95210.
- Acetyl-CoA + Phosphate ⇌ Acetyl phosphate + CoA in the cytosol. Phosphotransacetylase (EC 2.3.1.8), encoded by k141_422_28 or k141_763_36. Rhea 19521, 19522; KEGG R00230; MetaNetX MNXR103319.
- Acetate + ATP ⇌ Acetyl phosphate + ADP in the cytosol. Acetate kinase (EC 2.7.2.1, 2.7.2.15), encoded by k141_403_445 or k141_763_35. Rhea 11352, 11353; KEGG R00315; MetaNetX MNXR95269.
- Acetate + Succinyl-CoA ⇌ Acetyl-CoA + Succinate in the cytosol. Succinyl-CoA:acetate CoA transferase (EC 2.8.3.18), encoded by k141_681_360. Rhea 35711, 35712; KEGG R10343; MetaNetX MNXR104636.
- Hydroxy ethyl Thiamin diphosphate + Lipoamide ⇌ S-Acetyldihydrolipoamide + Thiamine diphosphate in the cytosol. 2-alpha-Hydroxyethylthiamine diphosphate lipoamide, encoded by k141_650_109.
- Acetate + ATP + CoA → Acetyl-CoA + AMP + Diphosphate in the cytosol. Acetyl-CoA synthetase (EC 6.2.1.1), encoded by k141_249_9 or k141_681_194. Rhea 23176, 23177; KEGG R00235; MetaNetX MNXR95413.
- L-Lactaldehyde + NAD+ ⇌ H+ + Methylglyoxal + NADH in the cytosol. Alcohol dehydrogenase (L-lactaldehyde) (EC 1.1.1.21, 1.1.1.6, 1.1.1.78), encoded by k141_403_310. KEGG R02531, R10715; MetaNetX MNXR95715.
- Reduced glutathione + H+ + Methylglyoxal → S-lactoyl-glutathione in the cytosol. MLG, encoded by k141_403_455.
- H2O + S-lactoyl-glutathione → Reduced glutathione + 2 H+ + D-Lactate in the cytosol. SLGH, encoded by k141_747_104.
- D-Lactate + NAD+ ⇌ H+ + NADH + Pyruvate in the cytosol. D-lactate dehydrogenase (EC 1.1.1.28), encoded by k141_403_180 or k141_798_21. Rhea 16369, 16370; KEGG R00704; MetaNetX MNXR101037.
- CoA + Pyruvate → Acetyl-CoA + Formate in the cytosol. Pyruvate formate lyase (EC 2.3.1.54), encoded by k141_650_52 or k141_763_14 or (k141_456_136 and k141_650_52) or (k141_650_51 and k141_650_52) or (k141_763_13 and k141_763_14). Rhea 11844, 11845; KEGG R00212; MetaNetX MNXR102514.
- CoA + Flavodoxin (oxidized) - obsolete + H+ + Pyruvate → Acetyl-CoA + CO2 + Flavodoxin (reduced) - obsolete in the cytosol. Pyruvate flavodoxin oxidoreductase (EC 1.2.7.-, 1.2.7.1), encoded by k141_422_73 or (k141_422_73 and k141_763_1). KEGG R10866; MetaNetX MNXR102515.
- H+ + O2 + Phosphate + Pyruvate → Acetyl phosphate + CO2 + Hydrogen peroxide in the cytosol. Pyruvate oxidase, encoded by k141_403_110.
- Acetol cytosol + H+ + NADPH → (S)-Propane-1,2-diol + NADP+ in the cytosol. Aldose reductase (acetol), encoded by k141_747_28 or k141_747_66. MetaNetX MNXR95789.
- ATP [cytosol] + H2O [cytosol] + Sodium [cytosol] → ADP [cytosol] + H+ [cytosol] + Sodium [extracellular space] + Phosphate [cytosol]. Sodium transport out via ABC system (EC 3.6.3.15, 3.6.3.7), encoded by k141_795_82 or (k141_650_10 and k141_650_11). Rhea 14633, 14634; MetaNetX MNXR101802.
- H+ + Oxaloacetate → CO2 + Pyruvate in the cytosol. Oxaloacetate decarboxylase (EC 1.1.1.38, 1.1.1.40, 4.1.1.3), encoded by k141_422_28 or (k141_392_84 and k141_434_43). Rhea 15641, 15642; KEGG R00217; MetaNetX MNXR102097.
- H+ [cytosol] + 2 Sodium [cytosol] + Oxaloacetate [cytosol] → CO2 [cytosol] + 2 Sodium [periplasm] + Pyruvate [cytosol]. Oxaloacetate decarboxylase sodium pump, encoded by k141_392_84 and k141_434_43. MetaNetX MNXR102098.
- Acetaldehyde + H+ + NADH ⇌ Ethanol + NAD+ in the cytosol. Alcohol dehydrogenase  reverse rxn  acetaldehyde   ethanol (EC 1.1.1.1, 1.1.1.71), encoded by k141_650_100. Rhea 25290, 25291; KEGG R00754; MetaNetX MNXR95725.
- Ethanol + NAD+ ⇌ Acetaldehyde + H+ + NADH in the cytosol. Alcohol dehydrogenase (ethanol) (EC 1.1.1.1, 1.1.1.71), encoded by k141_650_100 or k141_681_150. Rhea 25290, 25291; KEGG R00754; MetaNetX MNXR95725.

Subsystem: Pyruvate metabolism